Phenylalanine metabolism in Bacillus cereus AND1407
Subsystem of AGORA2 Bacillus cereus AND1407, a genome-scale metabolic model of Bacillus cereus AND1407, version 2.01. It holds 16 reactions and 32 genes.

- D-Erythrose 4-phosphate + H2O + Phosphoenolpyruvate => 2-Dehydro-3-deoxy-D-arabino-heptonate 7-phosphate + phosphate in the cytosol. 3-deoxy-D-arabino-heptulosonate 7-phosphate synthetase (EC 4.1.2.15), encoded by IC5_RS09400 and unknown genes.
- 2-Dehydro-3-deoxy-D-arabino-heptonate 7-phosphate => 3-Dehydroquinate + phosphate in the cytosol. 3-dehydroquinate synthase (EC 4.2.3.4), encoded by WP_000427694.1 or IC5_RS03320.
- 3-Dehydroquinate => 3-Dehydroshikimate + H2O in the cytosol. 3-dehydroquinate dehydratase, irreversible (EC 4.2.1.10), encoded by IC5_RS15185 or WP_000757087.1.
- 3-Dehydroshikimate + H+ + NADPH <=> NADP+ + Shikimate in the cytosol. shikimate dehydrogenase (EC 1.1.1.25), encoded by IC5_RS14210 or WP_000812086.1.
- ATP + Shikimate => ADP + H+ + Shikimate 5-phosphate in the cytosol. shikimate kinase (EC 2.7.1.71), encoded by 1053166.3.3046_1.peg.
- Phosphoenolpyruvate + Shikimate 5-phosphate <=> 5-O-(1-Carboxyvinyl)-3-phosphoshikimate + phosphate in the cytosol. 3-phosphoshikimate 1-carboxyvinyltransferase (EC 2.5.1.19), encoded by 1053166.3.1915.peg.
- 5-O-(1-Carboxyvinyl)-3-phosphoshikimate => chorismate + phosphate in the cytosol. chorismate synthase (EC 4.2.3.5), encoded by 1053166.3.1918_9.peg or 1053166.3.668_9.peg.
- chorismate => Prephenate in the cytosol. chorismate mutase (EC 5.4.99.5), encoded by 1053166.3.1919_10.peg.
- L-Arogenate + Oxaloacetate <=> L-aspartate + Prephenate in the cytosol. L-arogenate:2-oxoglutarate aminotransferase (EC 2.6.1.57), encoded by 1053166.3.1066_21.peg or 1053166.3.1560_21.peg or 1053166.3.1561_21.peg or 1053166.3.1583_21.peg or 1053166.3.1653_21.peg or 1053166.3.1917_17_20.peg or 1053166.3.1917_17_20.peg or 1053166.3.2008_21.peg or 1053166.3.3549_21.peg or 1053166.3.670_17_20.peg or 1053166.3.670_17_20.peg or 1053166.3.697_16_21.peg or 1053166.3.697_16_21.peg.
- H+ + Prephenate => CO2 + H2O + keto-phenylpyruvate in the cytosol. prephenate dehydratase (EC 4.2.1.51), encoded by 1053166.3.2706_13.peg.
- 2-Oxoglutarate + D-Phenylalanine <=> D-Glutamate + keto-phenylpyruvate in the cytosol. D-Phenylalanine:2-oxoglutarate aminotransferase, encoded by WP_000312961.1 or WP_000648392.1.
- 2-Oxoglutarate + L-phenylalanine <=> L-glutamate + keto-phenylpyruvate in the cytosol. Phenylalanine Transaminase (EC 2.6.1.1, 2.6.1.42, 2.6.1.5, 2.6.1.57, 2.6.1.58, 2.6.1.9), encoded by 1053166.3.1066_21.peg or 1053166.3.1560_21.peg or 1053166.3.1561_21.peg or 1053166.3.1583_21.peg or 1053166.3.1653_21.peg or 1053166.3.1917_17_20.peg or 1053166.3.1917_17_20.peg or 1053166.3.2008_21.peg or 1053166.3.3549_21.peg or 1053166.3.670_17_20.peg or 1053166.3.670_17_20.peg or 1053166.3.697_16_21.peg or 1053166.3.697_16_21.peg.
- O2 + keto-phenylpyruvate => 2-Hydroxyphenylacetate + CO2 in the cytosol. Phenylpyruvate:Oxygen Oxidoreductase (Hydroxylating, Decarboxylating) (EC 1.13.11.27), encoded by (IC5_RS26285 or WP_000810913.1) or (WP_000810913.1 or IC5_RS26285).
- 2 L-dopa <=> 2 3-(4-hydroxyphenyl)pyruvate + 2 Ammonium in the cytosol. 3,4-dihydroxy-L-phenylalanine:oxygen oxidoreductase (deaminating), encoded by WP_000495259.1.
- N-methyltyraminium + S-Adenosyl-L-methionine => Hordenine + S-Adenosyl-L-homocysteine + H+ in the cytosol. HMR_6802 (EC 2.1.1.-), encoded by WP_000428848.1 or IC5_RS01770.
- L-phenylalanine <=> trans-Cinnamate + Ammonium in the cytosol. L-Phenylalanine ammonia-lyase, encoded by WP_000631839.1 or IC5_RS18025.

Genes: 1053166.3.1919_10.peg, 1053166.3.1918_9.peg, 1053166.3.668_9.peg, IC5_RS09400, WP_000495259.1, WP_000427694.1, IC5_RS03320, IC5_RS15185, WP_000757087.1, WP_000428848.1, IC5_RS01770, 1053166.3.1066_21.peg, 1053166.3.1560_21.peg, 1053166.3.1561_21.peg, 1053166.3.1583_21.peg, 1053166.3.1653_21.peg, 1053166.3.1917_17_20.peg, 1053166.3.2008_21.peg, 1053166.3.3549_21.peg, 1053166.3.670_17_20.peg, 1053166.3.697_16_21.peg, WP_000312961.1, WP_000648392.1, 1053166.3.2706_13.peg, IC5_RS26285, WP_000810913.1, 1053166.3.1915.peg, WP_000631839.1, IC5_RS18025, IC5_RS14210, WP_000812086.1, 1053166.3.3046_1.peg